Primary bile acid biosynthesis in Lacticaseibacillus rhamnosus
Subsystem of Lactobacillus rhamnosus strain BPL15 (Tjmoutinho/Lactobacillus), a genome-scale metabolic model of Lacticaseibacillus rhamnosus. It holds 6 reactions and 2 genes.
The model file names no subsystems; reactions are grouped by the subsystem or pathway that their identifiers have in BiGG, VMH, KEGG or MetaCyc, so a group may be only a fragment of its pathway.

1. chenodeoxycholoyltaurine amidohydrolase, EC 3.5.1.24, 3.5.1.74
   H2O + Taurochenodeoxycholate <-> Taurine + Chenodiol  (cytosol)
   Genes: 47715__SBML_DOTwSBML_DOT__peg_._2672

2. Taurocholate amidohydrolase, EC 3.5.1.24
   H2O + Taurocholate <-> Taurine + Cholate  (cytosol)
   Genes: 47715__SBML_DOTwSBML_DOT__peg_._2672

3. Glycocholate amidohydrolase, EC 3.5.1.24
   H2O + Glycocholate <-> Glycine + Cholate  (cytosol)
   Genes: 47715__SBML_DOTwSBML_DOT__peg_._2672

4. Glycochenodeoxycholate amidohydrolase, EC 3.5.1.24
   H2O + Glycochenodeoxycholate <-> Glycine + Chenodiol  (cytosol)
   Genes: 47715__SBML_DOTwSBML_DOT__peg_._2672

5. 3alpha,7alpha,12alpha-trihydroxy-5beta-cholanoyl-CoA:propanoyl-CoA C-acyltransferase, EC 2.3.1.176
   Propionyl-CoA + Choloyl-CoA <-> CoA + 3alpha,7alpha,12alpha-Trihydroxy-5beta-24-oxocholestanoyl-CoA  (cytosol)
   Genes: 47715__SBML_DOTwSBML_DOT__peg_._780

6. Propanoyl-CoA:acetyl-CoA C-acyltransferase, EC 2.3.1.176
   Propionyl-CoA + Chenodeoxycholoyl-CoA <-> CoA + 3alpha,7alpha-Dihydroxy-5beta-24-oxocholestanoyl-CoA  (cytosol)
   Genes: 47715__SBML_DOTwSBML_DOT__peg_._780

Genes: 47715__SBML_DOTwSBML_DOT__peg_._2672, 47715__SBML_DOTwSBML_DOT__peg_._780